AGORA2 Escherichia coli TA271: Galactose metabolism
Organism: Escherichia coli TA271
11 reactions and 11 genes.

reaction | equation | compartment | EC | gene rule | PMID
galactonate dehydratase | D-Galactonate => 2-Dehydro-3-deoxy-D-galactonate + Water | cytosol | 4.2.1.6 | ECLG_RS03260 | -
2-dehydro-3-deoxygalactonokinase | 2-Dehydro-3-deoxy-D-galactonate + ATP => 2-Dehydro-3-deoxy-D-galactonate 6-phosphate + ADP + proton | cytosol | 2.7.1.58 | ECLG_RS03250 | -
2-dehydro-3-deoxy-6-phosphogalactonate aldolase | 2-Dehydro-3-deoxy-D-galactonate 6-phosphate <=> Glyceraldehyde 3-phosphate + Pyruvate | cytosol | 4.1.2.21 | ECLG_RS03255 | -
Tagatose-bisphosphate aldolase | D-Tagatose 1,6-biphosphate <=> Dihydroxyacetone phosphate + Glyceraldehyde 3-phosphate | cytosol | 4.1.2.40 | ECLG_RS06550 | -
Galactitol-1-phosphate dehydrogenase | Galactitol 1-phosphate + Nicotinamide adenine dinucleotide <=> proton + Nicotinamide adenine dinucleotide - reduced + D-Tagatose 6-phosphate | cytosol | 1.1.1.251 | ECLG_RS11260 | -
b-galactosidase | Water + Lactose => D-Galactose + D-glucose | cytosol | 3.2.1.23 | ECLG_RS20110 | -
Galactokinase | ATP + D-Galactose => ADP + D-galactopyranose 1-phosphate + proton | cytosol | 2.7.1.6 | ECLG_RS18275 | -
Galactose-1-Phosphate Uridylyltransferase | D-galactopyranose 1-phosphate + proton + UTP <=> Diphosphate + UDP-D-galactose(2-) | cytosol | 2.7.7.10, 2.7.7.64 | ECLG_RS18270 | -
UDPglucose 4-Epimerase | UDPglucose <=> UDP-D-galactose(2-) | cytosol | 5.1.3.2 | ECLG_RS18265 | -
UDPglucose-Hexose-1-Phosphate Uridylyltransferase | D-galactopyranose 1-phosphate + UDPglucose <=> D-Glucose 1-phosphate + UDP-D-galactose(2-) | cytosol | 2.7.7.12 | - | -
UTP-Glucose-1-Phosphate Uridylyltransferase | D-Glucose 1-phosphate + proton + UTP <=> Diphosphate + UDPglucose | cytosol | 2.7.7.9 | ECLG_RS11470 or ECLG_RS16020 | -

Genes: ECLG_RS03250, ECLG_RS03255, ECLG_RS03260, ECLG_RS18275, ECLG_RS18270, ECLG_RS11470, ECLG_RS16020, ECLG_RS11260, ECLG_RS20110, ECLG_RS06550, ECLG_RS18265